# Cardiolipin Biosynthesis CL(22:5(7Z,10Z,13Z,16Z,19Z)/14:0/20:3(11Z,14Z,17Z)/14:0) (SMP0673680)

Organism: Rattus norvegicus
Category: Metabolite Pathway / Metabolic
Propagated by homology from SMP0229852

## Description
Cardiolipin (CL) is an important component of the inner mitochondrial membrane where it constitutes about 20% of the total lipid composition. It is essential for the optimal function of numerous enzymes that are involved in mitochondrial energy metabolism (Wikipedia). Cardiolipin biosynthesis occurs mainly in the mitochondria, but there also exists an alternative synthesis route for CDP-diacylglycerol that takes place in the endoplasmic reticulum. This second route may supplement this pathway. All membrane-localized enzymes are coloured dark green in the image. First, dihydroxyacetone phosphate (or glycerone phosphate) from glycolysis is used by the cytosolic enzyme glycerol-3-phosphate dehydrogenase [NAD(+)] to synthesize sn-glycerol 3-phosphate. Second, the mitochondrial outer membrane enzyme glycerol-3-phosphate acyltransferase esterifies an acyl-group to the sn-1 position of sn-glycerol 3-phosphate to form 1-acyl-sn-glycerol 3-phosphate (lysophosphatidic acid or LPA). Third, the enzyme 1-acyl-sn-glycerol-3-phosphate acyltransferase converts LPA into phosphatidic acid (PA or 1,2-diacyl-sn-glycerol 3-phosphate) by esterifying an acyl-group to the sn-2 position of the glycerol backbone. PA is then transferred to the inner mitochondrial membrane to continue cardiolipin synthesis. Fourth, magnesium-dependent phosphatidate cytidylyltransferase catalyzes the conversion of PA into CDP-diacylglycerol. Fifth, CDP-diacylglycerol--glycerol-3-phosphate 3-phosphatidyltransferase synthesizes phosphatidylglycerophosphate (PGP). Sixth, phosphatidylglycerophosphatase and protein-tyrosine phosphatase dephosphorylates PGP to form phosphatidylglycerol (PG). Last, cardiolipin synthase catalyzes the synthesis of cardiolipin by transferring a phosphatidyl group from a second CDP-diacylglycerol to PG. It requires a divalent metal cation cofactor.

## References
PMID 15057822, PMID 22673903, PMID 15489334, PMID 15632090